Transport, extracellular in Candidatus Nitrososphaera gargensis Ga9.2
Subsystem of AGORA 1.03 Candidatus Nitrososphaera gargensis Ga9.2, a genome-scale metabolic model of Candidatus Nitrososphaera gargensis Ga9.2. It holds 120 reactions and 42 genes.

- 1,2-Diacyl-sn-glycerol (dioctadecanoyl, n-C18:0) [extracellular space] → 1,2-Diacyl-sn-glycerol (dioctadecanoyl, n-C18:0) [cytosol]. 1,2 diacylglycerol transport (extracellular to cytoplasm, n-C18:0), no gene assigned.
- 2-Demethylmenaquinone 8 [extracellular space] + ATP [cytosol] + H2O [cytosol] → 2-Demethylmenaquinone 8 [cytosol] + ADP [cytosol] + H+ [cytosol] + phosphate [cytosol]. 2-Demethylmenaquinone 8 uptake via ABC transporter, no gene assigned.
- 2-Oxobutanoate [extracellular space] + H+ [extracellular space] ⇌ 2-Oxobutanoate [cytosol] + H+ [cytosol]. 2-Oxobutanoate transport via proton symport, reversible, no gene assigned.
- 3-Hydroxyphenylacetate [extracellular space] + H+ [extracellular space] ⇌ 3-Hydroxyphenylacetate [cytosol] + H+ [cytosol]. 3-Hydroxyphenylacetate transport in via proton symport reversible, no gene assigned.
- (3,4-dihydroxyphenyl)acetate [extracellular space] + H+ [extracellular space] ⇌ (3,4-dihydroxyphenyl)acetate [cytosol] + H+ [cytosol]. (3,4-dihydroxyphenyl)acetate transport in via proton symport reversible, no gene assigned.
- 3-methyl-2-oxopentanoate [extracellular space] + H+ [extracellular space] ⇌ 3-methyl-2-oxopentanoate [cytosol] + H+ [cytosol]. 3-Methyl-2-oxopentanoate transport via proton symport reversible, no gene assigned.
- 4-hydroxybenzoate [extracellular space] + H+ [extracellular space] ⇌ 4-hydroxybenzoate [cytosol] + H+ [cytosol]. 4-Hydroxybenzoate transport via proton symport, encoded by unknown gene.
- acetate [extracellular space] ⇌ acetate [cytosol]. acetate transporter, no gene assigned.
- Adenine [extracellular space] + H+ [extracellular space] ⇌ Adenine [cytosol] + H+ [cytosol]. adenine transport in via proton symport, reversible, no gene assigned.
- Adenosine [extracellular space] + H+ [extracellular space] ⇌ Adenosine [cytosol] + H+ [cytosol]. Adenosine Transport Cnt3, encoded by unknown gene.
- L-alanyl-L-aspartate [extracellular space] + ATP [cytosol] + H2O [cytosol] → ADP [cytosol] + L-alanyl-L-aspartate [cytosol] + H+ [cytosol] + phosphate [cytosol]. L-alanyl-L-aspartate transport via ABC system, encoded by g.238840.CDS.2751 or g.238840.CDS.2961 or g.238840.CDS.63.
- L-alanyl-L-glutamine [extracellular space] + ATP [cytosol] + H2O [cytosol] → ADP [cytosol] + L-alanyl-L-glutamine [cytosol] + H+ [cytosol] + phosphate [cytosol]. L-alanyl-L-glutamine transport via ABC system, encoded by g.238840.CDS.2751 or g.238840.CDS.2961 or g.238840.CDS.63.
- L-alanyl-L-glutamate [extracellular space] + ATP [cytosol] + H2O [cytosol] → ADP [cytosol] + L-alanyl-L-glutamate [cytosol] + H+ [cytosol] + phosphate [cytosol]. L-alanyl-L-glutamate transport via ABC system, encoded by g.238840.CDS.2751 or g.238840.CDS.2961 or g.238840.CDS.63.
- L-alanylglycine [extracellular space] + ATP [cytosol] + H2O [cytosol] → ADP [cytosol] + L-alanylglycine [cytosol] + H+ [cytosol] + phosphate [cytosol]. L-alanylglycine transport via ABC system, encoded by g.238840.CDS.2751 or g.238840.CDS.2961 or g.238840.CDS.63.
- L-alanyl-L-histidine [extracellular space] + ATP [cytosol] + H2O [cytosol] → ADP [cytosol] + L-alanyl-L-histidine [cytosol] + H+ [cytosol] + phosphate [cytosol]. L-alanyl-L-histidine transport via ABC system, encoded by g.238840.CDS.2751 or g.238840.CDS.2961 or g.238840.CDS.63.
- L-alanyl-L-leucine [extracellular space] + ATP [cytosol] + H2O [cytosol] → ADP [cytosol] + L-alanyl-L-leucine [cytosol] + H+ [cytosol] + phosphate [cytosol]. L-alanyl-L-leucine transport via ABC system, encoded by g.238840.CDS.2751 or g.238840.CDS.2961 or g.238840.CDS.63.
- L-alanyl-L-threonine [extracellular space] + ATP [cytosol] + H2O [cytosol] → ADP [cytosol] + L-alanyl-L-threonine [cytosol] + H+ [cytosol] + phosphate [cytosol]. L-alanyl-L-threonine transport via ABC system, encoded by g.238840.CDS.2751 or g.238840.CDS.2961 or g.238840.CDS.63.
- L-alanine [extracellular space] + H+ [extracellular space] ⇌ L-alanine [cytosol] + H+ [cytosol]. L-Alanine Reversible Transport via Proton Symport, no gene assigned.
- AMP [extracellular space] + H+ [extracellular space] → AMP [cytosol] + H+ [cytosol]. AMP transport in via proton symport, irreversible, no gene assigned.
- D-Arabinose [extracellular space] + ATP [cytosol] + H2O [cytosol] → ADP [cytosol] + D-Arabinose [cytosol] + H+ [cytosol] + phosphate [cytosol]. L-arabinose transport via ABC system, encoded by unknown gene.
- L-asparagine [extracellular space] + H+ [extracellular space] ⇌ L-asparagine [cytosol] + H+ [cytosol]. L-asparagine reversible transport via proton symport, no gene assigned.
- arsenite [extracellular space] ⇌ arsenite [cytosol]. arsenite transport via diffusion, encoded by g.238840.CDS.260.
- arsenate [extracellular space] ⇌ arsenate [cytosol]. Arsenate transport via permease, encoded by g.238840.CDS.260.
- L-aspartate(1-) [extracellular space] + H+ [extracellular space] ⇌ L-aspartate(1-) [cytosol] + H+ [cytosol]. L-aspartate reversible transport via proton symport, no gene assigned.
- calcium(2+) [extracellular space] + H+ [cytosol] → calcium(2+) [cytosol] + H+ [extracellular space]. Calcium transport via proton antiport, irreversible, encoded by g.238840.CDS.2299.
- ATP [cytosol] + Cadmium [cytosol] + H2O [cytosol] → ADP [cytosol] + Cadmium [extracellular space] + H+ [cytosol] + phosphate [cytosol]. cadmium transport out via ABC system (EC 3.6.3.3, 3.6.3.46), encoded by g.238840.CDS.2858.
- Cadmium [cytosol] + H+ [extracellular space] + potassium [extracellular space] ⇌ Cadmium [extracellular space] + H+ [cytosol] + potassium [cytosol]. cadmium transport out via antiport, reversible, encoded by g.238840.CDS.1428.
- H+ [extracellular space] + potassium [cytosol] ⇌ H+ [cytosol] + potassium [extracellular space]. potassium proton antiporter, encoded by g.238840.CDS.3453 or (g.238840.CDS.2164 or g.238840.CDS.3330).
- H+ [extracellular space] + potassium [extracellular space] + Zinc [cytosol] ⇌ H+ [cytosol] + potassium [cytosol] + Zinc [extracellular space]. Zinc transport out via antiport, encoded by g.238840.CDS.1428.
- ATP [cytosol] + H2O [cytosol] + Zinc [extracellular space] → ADP [cytosol] + H+ [cytosol] + phosphate [cytosol] + Zinc [cytosol]. zinc transport via ABC system (EC 3.6.3.5), encoded by (g.238840.CDS.131 or g.238840.CDS.2533) and (g.238840.CDS.294 or g.238840.CDS.71 or g.238840.CDS.2517) and (g.238840.CDS.661 or g.238840.CDS.2861 or g.238840.CDS.187).
- ATP [cytosol] + L-cysteinylglycine [extracellular space] + H2O [cytosol] → ADP [cytosol] + L-cysteinylglycine [cytosol] + H+ [cytosol] + phosphate [cytosol]. L-cysteinylglycine transport via ABC system, encoded by g.238840.CDS.2751 or g.238840.CDS.2961 or g.238840.CDS.63.
- CO2 [extracellular space] ⇌ CO2 [cytosol]. CO2 Transporter via Diffusion, encoded by unknown gene.
- CoA [extracellular space] ⇌ CoA [cytosol]. CoA transporter, encoded by unknown gene.
- cytosine [extracellular space] + H+ [extracellular space] ⇌ cytosine [cytosol] + H+ [cytosol]. cytosine transport inout via proton symporter, no gene assigned.
- L-cysteine [extracellular space] + H+ [extracellular space] ⇌ L-cysteine [cytosol] + H+ [cytosol]. L-cysteine reversible transport via proton symport, no gene assigned.
- Cytidine [extracellular space] + H+ [extracellular space] ⇌ Cytidine [cytosol] + H+ [cytosol]. Cytidine Transport in via Proton Symport, Reversible, encoded by unknown gene.
- 2-deoxyadenosine [extracellular space] + H+ [extracellular space] ⇌ 2-deoxyadenosine [cytosol] + H+ [cytosol]. deoxyadenosine transport in via proton symport reversible, no gene assigned.
- meso-2,6-Diaminoheptanedioate [extracellular space] + ATP [cytosol] + H2O [cytosol] → meso-2,6-Diaminoheptanedioate [cytosol] + ADP [cytosol] + H+ [cytosol] + phosphate [cytosol]. M-diaminopimelic acid ABC transport, encoded by unknown gene.
- laurate [extracellular space] ⇌ laurate [cytosol]. Fatty acid (dodecanoate) transport via facilitated irreversible diffusion, encoded by unknown gene.
- Deoxyguanosine [extracellular space] + H+ [extracellular space] → Deoxyguanosine [cytosol] + H+ [cytosol]. deoxyguanosine transport in via proton symport, encoded by unknown gene.
- ATP [cytosol] + Fe2+ [extracellular space] + H2O [cytosol] → ADP [cytosol] + Fe2+ [cytosol] + H+ [cytosol] + phosphate [cytosol]. iron (II) transport via ABC system, no gene assigned.
- 2 Fe2+ + H+ + NAD+ ⇌ 2 Fe3+ + NADH in the cytosol. Fe2 NAD oxidoreductase, encoded by g.238840.CDS.2072 or g.238840.CDS.3370.
- ATP [cytosol] + Fe3+ [extracellular space] + H2O [cytosol] → ADP [cytosol] + Fe3+ [cytosol] + H+ [cytosol] + phosphate [cytosol]. iron (III) transport via ABC system (EC 3.6.3.30), encoded by unknown gene.
- Folate [extracellular space] + H+ [extracellular space] ⇌ Folate [cytosol] + H+ [cytosol]. Folate transport via proton simport, encoded by unknown gene.
- Formate [extracellular space] + H+ [extracellular space] ⇌ Formate [cytosol] + H+ [cytosol]. formate transport in via proton symport, encoded by g.238840.CDS.709 or g.238840.CDS.3398.
- glycolaldehyde [extracellular space] ⇌ glycolaldehyde [cytosol]. Glycoaldehydye reversible transport, no gene assigned.
- L-glutamine [extracellular space] + H+ [extracellular space] ⇌ L-glutamine [cytosol] + H+ [cytosol]. L-glutamine reversible transport via proton symport, no gene assigned.
- L-glutamate(1-) [extracellular space] + H+ [extracellular space] ⇌ L-glutamate(1-) [cytosol] + H+ [cytosol]. L-glutamate transport via proton symport, reversible, no gene assigned.
- ATP [cytosol] + Glycyl-L-asparagine [extracellular space] + H2O [cytosol] → ADP [cytosol] + Glycyl-L-asparagine [cytosol] + H+ [cytosol] + phosphate [cytosol]. Glycyl-L-asparagine transport via ABC system, encoded by g.238840.CDS.2751 or g.238840.CDS.2961 or g.238840.CDS.63.
- ATP [cytosol] + Glycyl-L-aspartate [extracellular space] + H2O [cytosol] → ADP [cytosol] + Glycyl-L-aspartate [cytosol] + H+ [cytosol] + phosphate [cytosol]. Glycyl-L-aspartate transport via ABC system, encoded by g.238840.CDS.2751 or g.238840.CDS.2961 or g.238840.CDS.63.
- ATP [cytosol] + Gly-Cys [extracellular space] + H2O [cytosol] → ADP [cytosol] + Gly-Cys [cytosol] + H+ [cytosol] + phosphate [cytosol]. Gly-Cys ABC transporter, encoded by g.238840.CDS.2751 or g.238840.CDS.2961 or g.238840.CDS.63.
- Glycerol [cytosol] ⇌ Glycerol [extracellular space]. Glycerol Transport via Channel, no gene assigned.
- ATP [cytosol] + Glycyl-L-glutamine [extracellular space] + H2O [cytosol] → ADP [cytosol] + Glycyl-L-glutamine [cytosol] + H+ [cytosol] + phosphate [cytosol]. Glycyl-L-glutamine transport via ABC system, encoded by g.238840.CDS.2751 or g.238840.CDS.2961 or g.238840.CDS.63.
- ATP [cytosol] + Glycyl-L-glutamate [extracellular space] + H2O [cytosol] → ADP [cytosol] + Glycyl-L-glutamate [cytosol] + H+ [cytosol] + phosphate [cytosol]. Glycyl-L-glutamate transport via ABC system, encoded by g.238840.CDS.2751 or g.238840.CDS.2961 or g.238840.CDS.63.
- Glycylleucine [extracellular space] + H+ [extracellular space] → Glycylleucine [cytosol] + H+ [cytosol]. Transport of Glycylleucine by the Apical Pept1 Amino Acid Transporters, encoded by g.238840.CDS.2751 or g.238840.CDS.2961 or g.238840.CDS.63.
- ATP [cytosol] + Glycyl-L-methionine [extracellular space] + H2O [cytosol] → ADP [cytosol] + Glycyl-L-methionine [cytosol] + H+ [cytosol] + phosphate [cytosol]. Glycyl-L-methionine transport via ABC system, encoded by g.238840.CDS.2751 or g.238840.CDS.2961 or g.238840.CDS.63.
- ATP [cytosol] + Glycylphenylalanine [extracellular space] + H2O [cytosol] → ADP [cytosol] + Glycylphenylalanine [cytosol] + H+ [cytosol] + phosphate [cytosol]. Glycyl-L-phenylalanine transport via ABC system, encoded by g.238840.CDS.2751 or g.238840.CDS.2961 or g.238840.CDS.63.
- ATP [cytosol] + Glycylproline [extracellular space] + H2O [cytosol] → ADP [cytosol] + Glycylproline [cytosol] + H+ [cytosol] + phosphate [cytosol]. Glycyl-L-proline transport via ABC system, encoded by g.238840.CDS.2751 or g.238840.CDS.2961 or g.238840.CDS.63.
- ATP [cytosol] + Glycyl-L-tyrosine [extracellular space] + H2O [cytosol] → ADP [cytosol] + Glycyl-L-tyrosine [cytosol] + H+ [cytosol] + phosphate [cytosol]. Glycyl-L-tyrosine transport via ABC system, encoded by g.238840.CDS.2751 or g.238840.CDS.2961 or g.238840.CDS.63.
- Glycine [extracellular space] + H+ [extracellular space] ⇌ Glycine [cytosol] + H+ [cytosol]. Glycine Reversible Transport via Proton Symport, no gene assigned.
- Guanosine [extracellular space] + H+ [extracellular space] → Guanosine [cytosol] + H+ [cytosol]. guanosine transport in via proton symport, no gene assigned.
- GTP [extracellular space] ⇌ GTP [cytosol]. Nucleoside transport (GTP), encoded by unknown gene.
- Guanine [extracellular space] + H+ [extracellular space] ⇌ Guanine [cytosol] + H+ [cytosol]. guanine transport in via proton symport reversible, no gene assigned.
- H2O [extracellular space] ⇌ H2O [cytosol]. H2O Transport via Diffusion, encoded by unknown gene.
- Hydrogen sulfide [extracellular space] ⇌ Hydrogen sulfide [cytosol]. h2s transport (diffusion), no gene assigned.
- ATP [cytosol] + H2O [cytosol] + Protoheme [extracellular space] → ADP [cytosol] + H+ [cytosol] + Protoheme [cytosol] + phosphate [cytosol]. Heme transport via ABC system (EC 3.6.3.41), encoded by unknown gene.
- ATP [cytosol] + H2O [cytosol] + Hg2+ [cytosol] → ADP [cytosol] + H+ [cytosol] + Hg2+ [extracellular space] + phosphate [cytosol]. Mercury (Hg+2) ABC transporter, encoded by g.238840.CDS.2858.
- H+ [extracellular space] + L-histidine [extracellular space] ⇌ H+ [cytosol] + L-histidine [cytosol]. L-histidine reversible transport via proton symport, no gene assigned.
- H+ [extracellular space] + indole-3-acetate [extracellular space] ⇌ H+ [cytosol] + indole-3-acetate [cytosol]. Indole-3-acetate transport in via proton symport reversible, no gene assigned.
- H+ [extracellular space] + L-leucine [extracellular space] ⇌ H+ [cytosol] + L-leucine [cytosol]. L-leucine reversible transport via proton symport, no gene assigned.
- H+ [extracellular space] + L-lysinium(1+) [extracellular space] ⇌ H+ [cytosol] + L-lysinium(1+) [cytosol]. L-lysine reversible transport via proton symport, no gene assigned.
- ATP [cytosol] + H2O [cytosol] + L-methionyl-L-alanine [extracellular space] → ADP [cytosol] + H+ [cytosol] + L-methionyl-L-alanine [cytosol] + phosphate [cytosol]. L-methionyl-L-alanine transport via ABC system, encoded by g.238840.CDS.2751 or g.238840.CDS.2961 or g.238840.CDS.63.
- L-Methionine Sulfoxide + Reduced thioredoxin ⇌ H2O + L-methionine + Oxidized thioredoxin in the cytosol. L-methionine-S-oxide reductase, reversible, encoded by g.238840.CDS.3073 or g.238840.CDS.3094.
- H+ [extracellular space] + L-methionine [extracellular space] ⇌ H+ [cytosol] + L-methionine [cytosol]. L-methionine reversible transport via proton symport, no gene assigned.
- Menaquinone 7 [extracellular space] → Menaquinone 7 [cytosol]. Menaquinone secretion (menaquinone 7), encoded by unknown gene.
- Menaquinone 8 [cytosol] ⇌ Menaquinone 8 [extracellular space]. Menaquinone Secretion/ Uptake (Menaquinone 8), no gene assigned.
- ATP [cytosol] + H2O [cytosol] + Mn2+ [extracellular space] → ADP [cytosol] + H+ [cytosol] + Mn2+ [cytosol] + phosphate [cytosol]. manganese transport via ABC system (EC 3.6.3.35), encoded by unknown genes and g.238840.CDS.989.
- H+ [cytosol] + Nicotinate [cytosol] ⇌ H+ [extracellular space] + Nicotinate [extracellular space]. Nicotinic acid transport by proton symport reversible, no gene assigned.
- H+ [extracellular space] + Sodium [cytosol] ⇌ H+ [cytosol] + Sodium [extracellular space]. Sodium Proton Antiporter (H:Na Is 1:1), encoded by (g.238840.CDS.1706 or g.238840.CDS.483) or (unknown gene and (g.238840.CDS.1706 or g.238840.CDS.483)).
- Ammonium [extracellular space] ⇌ Ammonium [cytosol]. Transport of Ammonium ion, encoded by g.238840.CDS.3390 or g.238840.CDS.1988 or g.238840.CDS.3519.
- H+ [extracellular space] + Nitrite [extracellular space] ⇌ H+ [cytosol] + Nitrite [cytosol]. nitrite transport in via proton symport, reversible, encoded by g.238840.CDS.709.
- O2 [extracellular space] ⇌ O2 [cytosol]. O2 Transport (Diffusion), encoded by unknown gene.
- H+ [extracellular space] + octadecanoate (n-C18:0) [extracellular space] → H+ [cytosol] + octadecanoate (n-C18:0) [cytosol]. Octadecanoate transport via proton symport, encoded by unknown gene.
- H+ [extracellular space] + Ornithine [extracellular space] ⇌ H+ [cytosol] + Ornithine [cytosol]. orntithine reversible transport in via proton symport, no gene assigned.
- ATP [cytosol] + H2O [cytosol] + Lead [cytosol] → ADP [cytosol] + H+ [cytosol] + Lead [extracellular space] + phosphate [cytosol]. Lead (Pb+2) ABC transporter, encoded by g.238840.CDS.2858.
- H+ [extracellular space] + L-phenylalanine [extracellular space] ⇌ H+ [cytosol] + L-phenylalanine [cytosol]. L-phenylalanine reversible transport via proton symport, no gene assigned.
- ATP [cytosol] + H2O [cytosol] + phosphate [extracellular space] → ADP [cytosol] + H+ [cytosol] + 2 phosphate [cytosol]. phosphate transport via ABC system (EC 3.6.3.27), encoded by (g.238840.CDS.3541 or g.238840.CDS.3303 or g.238840.CDS.3153 or g.238840.CDS.687 or g.238840.CDS.3362) and g.238840.CDS.493 and unknown gene and g.238840.CDS.87.
- H+ [extracellular space] + phosphate [extracellular space] ⇌ H+ [cytosol] + phosphate [cytosol]. Transport of Orthophosphate, encoded by g.238840.CDS.2636 or g.238840.CDS.2614.
- ATP [cytosol] + H2O [cytosol] + (R)-Pantothenate [extracellular space] → ADP [cytosol] + H+ [cytosol] + phosphate [cytosol] + (R)-Pantothenate [cytosol]. Pantothenate transport via ECF transporter, no gene assigned.
- propionate [cytosol] → propionate [extracellular space]. propionate transporter, irreversible, no gene assigned.
- H+ [cytosol] + Diphosphate [cytosol] → H+ [extracellular space] + Diphosphate [extracellular space]. Diphosphate export via proton symport, encoded by g.238840.CDS.2636 or g.238840.CDS.2614.
- H+ [extracellular space] + L-proline [extracellular space] ⇌ H+ [cytosol] + L-proline [cytosol]. L-Proline Reversible Transport via Proton Symport, no gene assigned.
- ATP [cytosol] + H2O [cytosol] + Pyridoxamine [extracellular space] → ADP [cytosol] + H+ [cytosol] + phosphate [cytosol] + Pyridoxamine [cytosol]. Pyridoxamine transport via ECF transporter, no gene assigned.
- ATP [cytosol] + H2O [cytosol] + Pyridoxine [extracellular space] → ADP [cytosol] + H+ [cytosol] + phosphate [cytosol] + Pyridoxine [cytosol]. Pyridoxine transport via ECF transporter, no gene assigned.
- ATP [cytosol] + H2O [cytosol] + Pyridoxal [extracellular space] → ADP [cytosol] + H+ [cytosol] + phosphate [cytosol] + Pyridoxal [cytosol]. Pyridoxal transport via ECF transporter, no gene assigned.
- H+ [extracellular space] + pyruvate [extracellular space] ⇌ H+ [cytosol] + pyruvate [cytosol]. Transport of Pyruvate Reversible via Proton Symport, no gene assigned.
- ATP [cytosol] + H2O [cytosol] + Ubiquinone-8 [extracellular space] → ADP [cytosol] + H+ [cytosol] + phosphate [cytosol] + Ubiquinone-8 [cytosol]. Ubiquinone-8 uptake via ABC transporter, no gene assigned.
- H+ [extracellular space] + Riboflavin [extracellular space] ⇌ H+ [cytosol] + Riboflavin [cytosol]. riboflavin transport in via proton symport reversible, encoded by unknown gene.
- H+ [extracellular space] + L-serine [extracellular space] ⇌ H+ [cytosol] + L-serine [cytosol]. L-serine reversible transport via proton symport, no gene assigned.
- ATP [cytosol] + H2O [cytosol] + Siroheme [extracellular space] → ADP [cytosol] + H+ [cytosol] + phosphate [cytosol] + Siroheme [cytosol]. Siroheme transport via ABC system, no gene assigned.
- H+ [extracellular space] + sulfate [extracellular space] ⇌ H+ [cytosol] + sulfate [cytosol]. sulfate transport in via proton symport, no gene assigned.
- ATP [cytosol] + H2O [cytosol] + Spermidine [extracellular space] → ADP [cytosol] + H+ [cytosol] + phosphate [cytosol] + Spermidine [cytosol]. spermidine transport via ABC system (EC 3.6.3.31), encoded by unknown gene.
- H+ [extracellular space] + Succinate [extracellular space] ⇌ H+ [cytosol] + Succinate [cytosol]. succinate transport via proton symport, no gene assigned.
- H+ [extracellular space] + Thymidine [extracellular space] ⇌ H+ [cytosol] + Thymidine [cytosol]. Thymidine Transport in via Proton Symport Reversible, no gene assigned.
- H+ [extracellular space] + Thiamin monophosphate [extracellular space] → H+ [cytosol] + Thiamin monophosphate [cytosol]. Thiamin monophosphate transport in via proton symport, irreversible, encoded by unknown gene.
- ATP [cytosol] + H2O [cytosol] + Thiamin [extracellular space] → ADP [cytosol] + H+ [cytosol] + phosphate [cytosol] + Thiamin [cytosol]. thiamine transport via ABC system, no gene assigned.
- H+ [extracellular space] + L-threonine [extracellular space] ⇌ H+ [cytosol] + L-threonine [cytosol]. L-threonine reversible transport via proton symport, no gene assigned.
- H+ [extracellular space] + L-tryptophan [extracellular space] ⇌ H+ [cytosol] + L-tryptophan [cytosol]. L-tryptophan reversible transport via proton symport, encoded by unknown gene.
- ATP [cytosol] + H2O [cytosol] + thiosulfate(2-) [extracellular space] → ADP [cytosol] + H+ [cytosol] + phosphate [cytosol] + thiosulfate(2-) [cytosol]. thiosulfate transport via ABC system (EC 3.6.3.25), encoded by unknown gene.
- H+ [extracellular space] + tetradecanoate (n-C14:0) [extracellular space] → H+ [cytosol] + tetradecanoate (n-C14:0) [cytosol]. Tetradecanoate transport via proton symport, encoded by unknown gene.
- H+ [extracellular space] + L-tyrosine [extracellular space] ⇌ H+ [cytosol] + L-tyrosine [cytosol]. L-tyrosine reversible transport via proton symport, no gene assigned.
- Urea [extracellular space] ⇌ Urea [cytosol]. Urea Transport via Facilitate Diffusion, encoded by g.238840.CDS.98.
- H+ [extracellular space] + L-valine [extracellular space] ⇌ H+ [cytosol] + L-valine [cytosol]. L-valine reversible transport via proton symport, no gene assigned.
- Chloride [extracellular space] ⇌ Chloride [cytosol]. Major Facilitator(MFS) TCDB:2.A.1.14.6, encoded by unknown gene.
- Co2+ [cytosol] ⇌ Co2+ [extracellular space]. cobalt transport in/out via permease (no H+), encoded by g.238840.CDS.2081 or g.238840.CDS.2776.
- ATP [cytosol] + Co2+ [extracellular space] + H2O [cytosol] → ADP [cytosol] + Co2+ [cytosol] + H+ [cytosol] + phosphate [cytosol]. Cobalt transport via ABC system, no gene assigned.
- ATP [cytosol] + Cu2+ [extracellular space] + H2O [cytosol] → ADP [cytosol] + Cu2+ [cytosol] + H+ [cytosol] + phosphate [cytosol]. Copper transport via ABC system (EC 3.6.3.4), encoded by g.238840.CDS.2858.
- ATP [cytosol] + Cu2+ [cytosol] + H2O [cytosol] → ADP [cytosol] + Cu2+ [extracellular space] + H+ [cytosol] + phosphate [cytosol]. Copper export via ATPase (EC 3.6.3, 3.6.3.4), encoded by g.238840.CDS.2858.
- ATP [cytosol] + H2O [cytosol] + magnesium [extracellular space] → ADP [cytosol] + H+ [cytosol] + magnesium [cytosol] + phosphate [cytosol]. magnesium transport via ABC system (EC 3.6.3.2), encoded by unknown gene.
- magnesium [cytosol] ⇌ magnesium [extracellular space]. magnesium transport in/out via permease (no H+), encoded by g.238840.CDS.2081 or g.238840.CDS.2776.